GCA_003697165.2 (dienerlab/2026_strain_course): THIAZOLE-SYN-GS1
Organism: an organism or community that the file does not name
7 reactions and 8 genes.

- H+ + Pyruvate + Glyceraldehyde3-phosphate => CO2 + 1-deoxy-D-xylulose5-phosphate in the cytosol. 1-Deoxy-D-xylulose-5-phosphate pyruvate-lyase (carboxylating) (EC 2.2.1.7), encoded by CP033092_2_3380. KEGG R05636; MetaNetX MNXR97831.
- 1-deoxy-D-xylulose5-phosphate + C-terminal Gly-NH-CH(2)-C(O)SH residue + Iminoglycine => 2 H2O + (2R,5Z)-4-methyl-5-[2-(phosphonatooxy)ethylidene]-2,5-dihydro-1,3-thiazole-2-carboxylate + C-terminal Gly-Gly residue in the cytosol. thiazole synthase (EC 2.8.1.10), encoded by CP033092_2_4297.
- (2R,5Z)-4-methyl-5-[2-(phosphonatooxy)ethylidene]-2,5-dihydro-1,3-thiazole-2-carboxylate => 2-(2-Carboxy-4-methylthiazol-5-yl)ethyl phosphate in the cytosol. 2-(2-carboxy-4-methylthiazol-5-yl)ethyl phosphate isomerase (EC 5.3.99.10), no gene assigned.
- ATP + C-terminal Gly-Gly residue => PPi + Adenylated-ThiS-Proteins in the cytosol. ATP:[ThiS] adenylyltransferase (EC 2.7.7.73), encoded by CP033092_2_3036 or CP033092_2_4295.
- 2 Reducedferredoxin + a ThiI persulfide + Adenylated-ThiS-Proteins => AMP + 2 Oxidizedferredoxin + a [ThiI sulfur-carrier protein]-L-cysteine + C-terminal Gly-NH-CH(2)-C(O)SH residue in the cytosol. RXN-9788 (EC 2.8.1.7), encoded by CP033092_2_1290 or CP033092_2_2206 or CP033092_2_995.
- L-Cysteine + a [ThiI sulfur-carrier protein]-L-cysteine => L-Alanine + a ThiI persulfide in the cytosol. RXN-9787 (EC 2.8.1.7), encoded by CP033092_2_1290 or CP033092_2_2206 or CP033092_2_995.
- NADPH + S-Adenosyl-L-methionine + L-Tyrosine => H+ + NADP + L-Methionine + 5'-Deoxyadenosine + p-Cresol + Iminoglycine in the cytosol. 2-iminoacetate synthase (EC 4.1.99.19), encoded by CP033092_2_4298.